Pathway: C5-Branched dibasic acid metabolism - Staphylococcus aureus subsp. aureus 71193 (MSSA)
KEGG pathway sud00660
Organism: Staphylococcus aureus subsp. aureus 71193 (MSSA) (Prokaryotes > Bacteria > Bacilli > Staphylococcus)
Genes are placed on KEGG's reference pathway by orthology. The organism may not use every step.
Class: Metabolism > Carbohydrate metabolism

## Isoleucine biosynthesis, pyruvate => 2-oxobutanoate (module M00535, partly present)
1. Pyruvate => (R)-2-Methylmalate. Reaction R07399. No gene is listed for this step.
2. (R)-2-Methylmalate <=> 2-Methylmaleate. (R)-2-Methylmalate <=> 2-Methylmaleate + H2O (R03896, EC 4.2.1.35). Catalysed by 3-isopropylmalate/(R)-2-methylmalate dehydratase large subunit: ST398NM01_2098; 3-isopropylmalate/(R)-2-methylmalate dehydratase small subunit: ST398NM01_2099.
3. 2-Methylmaleate <=> D-erythro-3-Methylmalate. 2-Methylmaleate + H2O <=> D-erythro-3-Methylmalate (R03898, EC 4.2.1.35). Catalysed by 3-isopropylmalate/(R)-2-methylmalate dehydratase large subunit: ST398NM01_2098; 3-isopropylmalate/(R)-2-methylmalate dehydratase small subunit: ST398NM01_2099.
4. D-erythro-3-Methylmalate <=> 2-Oxobutanoate. 2-Oxobutanoate + CO2 + NADH + H+ <=> D-erythro-3-Methylmalate + NAD+ (R00994, EC 1.1.1.85). Catalysed by 3-isopropylmalate dehydrogenase: ST398NM01_2097.

## Further reactions
Pyruvate => (S)-2-Acetolactate. (S)-2-Acetolactate + CO2 <=> 2 Pyruvate (R00226, EC 2.2.1.6). Catalysed by acetolactate synthase I/II/III large subunit: ST398NM01_2093, ST398NM01_2268; acetolactate synthase I/III small subunit: ST398NM01_2094.
(S)-2-Acetolactate => (R)-Acetoin. (S)-2-Acetolactate <=> (R)-Acetoin + CO2 (R02948, EC 4.1.1.5). Catalysed by acetolactate decarboxylase: ST398NM01_2267, ST398NM01_2649.
Itaconate <=> Itaconyl-CoA. ATP + Itaconate + CoA <=> ADP + Orthophosphate + Itaconyl-CoA (R02404, EC 6.2.1.5). Catalysed by succinyl-CoA synthetase alpha subunit: ST398NM01_1246; succinyl-CoA synthetase beta subunit: ST398NM01_1245.
